Organism: Bos taurus
Category: Metabolic
Propagated by homology from PW036708

Description
A triglyceride (TG, triacylglycerol, TAG, or triacylglyceride) is an ester derived from glycerol and three fatty acids. Triglycerides are the main constituents of body fat in humans and other animals, as well as vegetable fat. They are also present in the blood to enable the bidirectional transference of adipose fat and blood glucose from the liver, and are a major component of human skin oils (Wikipedia). De novo biosynthesis of triglycerides is also known as the phosphatidic acid pathway, and it is mainly associated with the liver and adipose tissue. All membrane-localized enzymes are coloured dark green in the image. First, dihydroxyacetone phosphate (or glycerone phosphate) from glycolysis is used by the cytosolic enzyme glycerol-3-phosphate dehydrogenase [NAD(+)] to synthesize sn-glycerol 3-phosphate. Second, the mitochondrial outer membrane enzyme glycerol-3-phosphate acyltransferase esterifies an acyl-group to the sn-1 position of sn-glycerol 3-phosphate to form 1-acyl-sn-glycerol 3-phosphate (lysophosphatidic acid or LPA). The next three steps are localized to the endoplasmic reticulum membrane. The enzyme 1-acyl-sn-glycerol-3-phosphate acyltransferase converts LPA into phosphatidic acid (1,2-diacyl-sn-glycerol 3-phosphate) by esterifying an acyl-group to the sn-2 position of the glycerol backbone. Next, magnesium-dependent phosphatidate phosphatase catalyzes the conversion of phosphatidic acid into diacylglycerol. Last, the enzyme diacylglycerol O-acyltransferase synthesizes triacylglycerol from diacylglycerol and a fatty acyl-CoA.

Reactions
1. NADH + Dihydroxyacetone phosphate + Hydrogen Ion => NAD + Glycerol 3-phosphate; enzyme: Glycerol-3-phosphate dehydrogenase [NAD(+)], cytoplasmic (GPD1)
2. Heneicosanoyl-CoA + Glycerol 3-phosphate => Coenzyme A + LPA(21:0/0:0); enzyme: Dihydroxyacetone phosphate acyltransferase (GNPAT)
3. Transport: LPA(21:0/0:0) [Mitochondrial Outer Membrane] => LPA(21:0/0:0) [Endoplasmic Reticulum Membrane]
4. Isohexadecanoyl-CoA + LPA(21:0/0:0) => Coenzyme A + PA(21:0/i-16:0); enzyme: 1-acyl-sn-glycerol-3-phosphate acyltransferase alpha (AGPAT1)
5. Water + PA(21:0/i-16:0) => DG(21:0/i-16:0/0:0) + Phosphate; enzyme: Lipin 1 (LPIN1)
6. DG(21:0/i-16:0/0:0) + Isodocosanoyl-CoA => Coenzyme A + TG(21:0/i-16:0/i-22:0); enzyme: Diacylglycerol O-acyltransferase 1 (DGAT1)

Linked pathways
Glycolysis via Dihydroxyacetone phosphate

Proteins
Glycerol-3-phosphate dehydrogenase [NAD(+)], cytoplasmic (GPD1, Q5EA88); Dihydroxyacetone phosphate acyltransferase (GNPAT, A4IF87); Lipin 1 (LPIN1, E1BPE8); Diacylglycerol O-acyltransferase 1 (DGAT1, Q8MK44); 1-acyl-sn-glycerol-3-phosphate acyltransferase alpha (AGPAT1, Q95JH2)

Metabolites
Coenzyme A; DG(21:0/i-16:0/0:0); Dihydroxyacetone phosphate; Glycerol 3-phosphate; Heneicosanoyl-CoA; Hydrogen Ion; Isodocosanoyl-CoA; Isohexadecanoyl-CoA; LPA(21:0/0:0); NAD; NADH; PA(21:0/i-16:0); Phosphate; TG(21:0/i-16:0/i-22:0); Water

References
PMID 8944226

Pathway: De Novo Triacylglycerol Biosynthesis TG(21:0/i-16:0/i-22:0) (SMP0109730, PW110773)